Pentose Phosphate Pathway in an organism or community that the file does not name
Subsystem of Result_Y_pestis_iPC815 (ankueken/SCC), a genome-scale metabolic model of an organism or community that the file does not name. It holds 10 reactions and 10 genes.

reaction | equation | compartment | EC | gene rule | PMID
glucose 6-phosphate dehydrogenase | D-Glucose 6-phosphate + Nicotinamide adenine dinucleotide phosphate ⇌ 6-phospho-D-glucono-1;5-lactone + Nicotinamide adenine dinucleotide phosphate - reduced + H+ | cytosol | 1.1.1.363, 1.1.1.49 | YPO2066 | -
6-phosphogluconolactonase | 6-phospho-D-glucono-1;5-lactone + H2O → 6-Phospho-D-gluconate + H+ | cytosol | 3.1.1.31 | YPO1149 | -
phosphogluconate dehydrogenase | Nicotinamide adenine dinucleotide phosphate + 6-Phospho-D-gluconate → D-ribulose 5-phosphate + Nicotinamide adenine dinucleotide phosphate - reduced + CO2 | cytosol | 1.1.1.351, 1.1.1.44 | YPO1541 | -
ribose-5-phosphate isomerase | alpha-D-Ribose 5-phosphate ⇌ D-ribulose 5-phosphate | cytosol | 5.3.1.6 | YPO0915 or YPO3353 | -
ribulose 5-phosphate 3-epimerase | D-ribulose 5-phosphate ⇌ D-Xylulose 5-phosphate | cytosol | 5.1.3.1 | YPO0155 | -
transketolase | D-Xylulose 5-phosphate + alpha-D-Ribose 5-phosphate ⇌ D-sedoheptulose 7-phosphate + glyceraldehyde 3-phosphate | cytosol | 2.2.1.1 | YPO0926 | -
transketolase | D-Erythrose 4-phosphate + D-Xylulose 5-phosphate ⇌ glyceraldehyde 3-phosphate + D-Fructose 6-phosphate | cytosol | 2.2.1.1 | YPO0926 | -
transaldolase | D-sedoheptulose 7-phosphate + glyceraldehyde 3-phosphate ⇌ D-Erythrose 4-phosphate + D-Fructose 6-phosphate | cytosol | 2.2.1.2 | YPO0463 | -
6-phosphogluconate dehydratase | 6-Phospho-D-gluconate → 2-Dehydro-3-deoxy-D-gluconate 6-phosphate + H2O | cytosol | 4.2.1.12 | YPO2533 | -
2-dehydro-3-deoxy-phosphogluconate aldolase | 2-Dehydro-3-deoxy-D-gluconate 6-phosphate → glyceraldehyde 3-phosphate + pyruvate | cytosol | 4.1.2.14, 4.1.2.55 | YPO2067 | -